Path2Models BMID000000141571: Butanoate metabolism
Organism: Corynebacterium diphtheriae (strain HC02)
15 reactions and 23 genes.
The model assigns no subsystems; reactions are grouped by the KEGG pathway of their KEGG reaction, so a group may be only a fragment of its pathway. Arrows are two-way because the pipeline did not curate directions.

1. (S)-3-Hydroxybutanoyl-CoA hydro-lyase, EC 4.2.1.-, 4.2.1.116, 4.2.1.17, 4.2.1.55
   H2O + crotonoyl-CoA(4-) <=> (S)-3-hydroxybutanoyl-CoA(4-)  (intracellular)
   Genes: CDHC02_0727 or MetaCyc_GI5N_747_MONOMER or MetaCyc_GI5N_819_MONOMER

2. Succinate-semialdehyde:NAD+ oxidoreductase, EC 1.2.1.16, 1.2.1.24
   2 H(+) + NADH(2-) + succinate(2-) <=> 4-oxobutanoate + H2O + NAD(+)  (intracellular)
   Genes: CDHC02_0747 or CDHC02_2196

3. (R,R)-Butane-2,3-diol:NAD+ oxidoreductase, EC 1.1.1.4
   H(+) + NADH(2-) + (R)-acetoin <=> (R,R)-butane-2,3-diol + NAD(+)  (intracellular)
   Genes: CDHC02_2030

4. (R)-Acetoin:NAD+ oxidoreductase, EC 1.1.1.303, 1.1.1.4, 1.1.1.5
   H(+) + NADH(2-) + butane-2,3-dione <=> (R)-acetoin + NAD(+)  (intracellular)
   Genes: CDHC02_2030

5. 2-Acetolactate carboxy-lyase, EC 4.1.1.5
   H(+) + 2-acetyllactate <=> CO(2) + (R)-acetoin  (intracellular)
   Genes: CDHC02_0897 or MetaCyc_GI5N_919_MONOMER

6. pyruvate:pyruvate acetaldehydetransferase (decarboxylating), EC 2.2.1.6, 4.1.3.18
   H(+) + 2 pyruvate <=> CO(2) + 2-acetyllactate  (intracellular)
   Genes: CDHC02_1007 or CDHC02_1008 or MetaCyc_GI5N_1030_MONOMER or MetaCyc_GI5N_1031_MONOMER

7. pyruvate:ferredoxin 2-oxidoreductase (CoA-acetylating), EC 1.2.7.-, 1.2.7.1
   H(+) + CO(2) + reduced ferredoxin + acetyl-CoA(4-) <=> CoA + oxidized ferredoxin + pyruvate  (intracellular)
   Genes: CDHC02_0319 or CDHC02_0332 or CDHC02_0591 or CDHC02_1557

8. Acetyl-CoA:formate C-acetyltransferase, EC 1.97.1.4, 2.3.1.54
   CoA + pyruvate <=> acetyl-CoA(4-) + formate  (intracellular)
   Genes: CDHC02_0332 or CDHC02_0319 or CDHC02_0591 or CDHC02_1557 or MetaCyc_GI5N_343_MONOMER or MetaCyc_GI5N_344_MONOMER

9. R03544, EC 1.1.1.-
   H(+) + NADH(2-) + butanal <=> butan-1-ol + NAD(+)  (intracellular)

10. R03545, EC 1.1.1.-
   H(+) + butanal + NADPH <=> butan-1-ol + NADP(+)  (intracellular)

11. Succinate-semialdehyde:NADP+ oxidoreductase, EC 1.2.1.16, 1.2.1.79
   2 H(+) + succinate(2-) + NADPH <=> 4-oxobutanoate + H2O + NADP(+)  (intracellular)
   Genes: CDHC02_0747 or CDHC02_2196 or MetaCyc_GI5N_768_MONOMER

12. butanal:NADP+ oxidoreductase (CoA-acylating), EC 1.2.1.10, 1.2.1.57
   H(+) + butanoyl-CoA + NADPH <=> butanal + CoA + NADP(+)  (intracellular)

13. 4-aminobutanoate:2-oxoglutarate aminotransferase, EC 2.6.1.19
   4-oxobutanoate + L-glutamate <=> 4-aminobutanoate + 2-oxoglutarate  (intracellular)
   Genes: MetaCyc_GI5N_1106_MONOMER

14. Succinate:ubiquinone oxidoreductase, EC 1.3.5.1
   succinate(2-) + Ubiquinone <=> Ubiquinol + fumarate(2-)  (intracellular)
   Genes: CDHC02_0321 or CDHC02_0322 or CDHC02_0323

15. Maleate cis-trans-isomerase, EC 5.2.1.1
   fumarate(2-) <=> maleate(2-)  (intracellular)